Latilactobacillus_curvatus_ELA204098_testmultiplegenomes (TheMEMOLab/SalmonMicrobialGenomeAtlas_SMGA): genome-scale metabolic model of Latilactobacillus curvatus
File Latilactobacillus_curvatus_ELA204098_testmultiplegenomes.mat in the GitHub repository TheMEMOLab/SalmonMicrobialGenomeAtlas_SMGA.
Created by DEMETER, Molecular Systems Physiology group

The model has 785 reactions, 766 metabolites and 527 genes. Metabolites by compartment: cytosol 668, extracellular space 98.

Subsystems (reactions, genes):
- Transport, extracellular: 108, 98
- Exchange/demand reaction: 105, 106
- Glycerophospholipid metabolism: 99, 14
- Nucleotide interconversion: 50, 34
- Cell wall biosynthesis: 46, 33
- Glycolysis/gluconeogenesis: 31, 27
- Lipopolysaccharide biosynthesis: 29, 5
- Pyrimidine synthesis: 21, 10
- Pyruvate metabolism: 18, 25
- Peptide metabolism: 18, 1
- Ubiquinone and other terpenoid-quinone biosynthesis: 15, 0
- Pentose phosphate pathway: 14, 12
- Purine synthesis: 13, 15
- Folate metabolism: 13, 9
- Fatty acid oxidation: 12, 3
- Aminosugar metabolism: 11, 12
- Lysine metabolism: 9, 7
- CoA synthesis: 9, 6
- NAD metabolism: 9, 5
- Galactose metabolism: 8, 16
- Methionine and cysteine metabolism: 8, 13
- Starch and sucrose metabolism: 8, 7
- Vitamin B12 metabolism: 7, 1
- Alanine and aspartate metabolism: 7, 8
- Glycine, serine, alanine, and threonine metabolism: 7, 10
- Terpenoid backbone biosynthesis: 7, 4
- Fatty acid synthesis: 6, 1
- Reactions with no subsystem: 6, 10
- Phenylalanine metabolism: 6, 7
- Pyrimidine catabolism: 5, 4
- Squalene and cholesterol synthesis: 5, 5
- Fructose and mannose metabolism: 5, 6
- Thiamine metabolism: 5, 6
- Propanoate metabolism: 4, 3
- Nucleotide salvage pathway: 4, 4
- Citric acid cycle: 4, 4
- Arginine and proline metabolism: 4, 3
- Cholesterol metabolism: 4, 3
- Vitamin B2 metabolism: 4, 4
- Valine, leucine, and isoleucine metabolism: 3, 4
- Purine catabolism: 3, 3
- Glutathione metabolism: 3, 2
- Glutamate metabolism: 3, 4
- Inositol phosphate metabolism: 3, 1
- Glyoxylate and dicarboxylate metabolism: 3, 2
- Urea cycle: 2, 2
- Nucleotide sugar metabolism: 2, 7
- Histone phosphorylation: 2, 4
- Vitamin B6 metabolism: 2, 1
- ROS detoxification: 2, 3
- Pentose and glucuronate interconversions: 1, 3
- Tryptophan metabolism: 1, 1
- Butanoate metabolism: 1, 1
- Benzoate degradation: 1, 1
- Heme synthesis: 1, 3
- Biosynthesis of siderophore group nonribosomal peptides: 1, 2
- Oxidative phosphorylation: 1, 1
- Lipoate metabolism: 1, 1
- Selenoamino acid metabolism: 1, 1
- Plant polysaccharide degradation: 1, 1
- Others: 1, 1
- Sulfur metabolism: 1, 2
- Tyrosine metabolism: 1, 2